AGORA2 Streptococcus oralis SK10: N-glycan degradation
Organism: Streptococcus oralis SK10
5 reactions and 6 genes.

1. CMP-N-acetylneuraminate:alpha-N-acetylneuraminyl-2,3-beta-D-galactoside alpha-2,8-N-acetylneuraminyltransferase (ANANBGANANT)
   CMP-N-acetyl-beta-neuraminate(2-) + alpha-N-acetylneuraminosyl-(2->3)-beta-D-galactosyl-(1->4)-beta-D-glucosylceramide(1-) ⇌ CMP + GD3 + H+  (cytosol)
   Genes: HMPREF1113_RS10400

2. CMP-N-acetylneuraminate:alpha-N-acetylneuraminyl-2,3-beta-D-galactoside alpha-2,8-N-acetylneuraminyltransferase (ANANGAANT)
   alpha-N-Acetylneuraminyl-2,3-beta-D-galactosyl-R + CMP-N-acetyl-beta-neuraminate(2-) ⇌ alpha-N-Acetylneuraminyl-2,8-alpha-N-acetylneuraminyl-2,3-beta-D- galactosyl-R + CMP + H+  (cytosol)
   Genes: HMPREF1113_RS10400

3. Acylneuraminyl hydrolase (ANH)
   N-acetylneuraminate + GT1b ⇌ GQ1 + H2O  (cytosol)
   Genes: HMPREF1113_RS09295

4. Acylneuraminyl hydrolase (ANMNLH)
   N-acetylneuraminate + D-galactosyl-N-acylsphingosine + H+ ⇌ N-Acetylneuraminyl-Galactosylceramide + H2O  (cytosol)
   Genes: HMPREF1113_RS09295

5. D-Galactosyl-N-acetyl-D-galactosaminyl-(N-acetylneuraminyl)-D- galactosyl-D-glucosylceramide galactohydrolase (GAGDGGCGH)
   ganglioside GM1 + H2O ⇌ N-Acetyl-D-galactosaminyl-1,4-beta-N-acetylneuraminyl-2,3-alpha-D- galactosyl-1,4-beta-D-glucosylceramide + D-Galactose  (cytosol)
   Genes: HMPREF1113_RS06175 or HMPREF1113_RS05905 or WP_000196629.1 or WP_000410707.1

Genes: HMPREF1113_RS10400, HMPREF1113_RS09295, HMPREF1113_RS06175, HMPREF1113_RS05905, WP_000196629.1, WP_000410707.1